286138.0 (lanl/friendlyNets): Exchange and demand reactions
Organism: uncultured Dorea sp.
112 reactions.

Boundary reactions, extracellular space, both ways: H+; Fumarate; Ornithine; Galactose; Succinate; L-methionine R-oxide; Pb; ARSENOBETAINE; L-alanylglycine; ala-L-Thr-L; ala-L-glu-L; Salicin; L-Proline; Na+; Cd2+; Cbl; GLUM; D-Fructose; Glycerol-3-phosphate; L-Glutamate; Ca2+; Cu2+; L-Leucine; D-Mannitol; chromate; Cys-Gly; NH3; L-Arginine; Maltose; K+; Nicotinamide ribonucleotide; Gly-Met; Phosphate; L-Methionine; L-Histidine; ala-L-asp-L; Sucrose; Dulcose; Gly-Phe; Spermidine; Carnitine; Xylose; D-Methionine; L-Aspartate; N-Acetyl-D-glucosamine; L-Alanine; Gly-Cys; L-Lysine; Ursin; Putrescine; XAN; Gly-Gln; Allantoin; Riboflavin; L-Cysteine; Sorbitol; D-Alanine; Cytosine; Glycine; D-Mannose; Thiamin; Fe2+; L-Lactate; Formate; Gly-Tyr; BET; L-Methionine S-oxide; Hg2+; Ala-Leu; gly-asp-L; D-Glucose; TRHL; D-Ribose; gly-pro-L; Sulfate; Gly-Leu; L-Isoleucine; BIOT; Vitamin B12; Choline; gly-glu-L; Ala-Gln; Uracil; met-L-ala-L; L-Valine; gly-asn-L; Ala-His; Calomide; H2O; Mg; fe3; O2; CO2.
Boundary reactions, cytosol, leaves the system: Biomass; glycogen(n-1); S-Adenosyl-4-methylthio-2-oxobutanoate.
Boundary reactions, extracellular space, enters the system: Mn2+; Folate; dATP; L-Tryptophan; GSH; TTP; Zn2+; Co2+; CoA; GTP; 8-Amino-7-oxononanoate; Heme; Cl-; 1,2-Diacyl-sn-glycerol dioctadecanoyl.
Boundary reactions, extracellular space, leaves the system: 7-8-Diaminononanoate; 2-Oxobutyrate.